fatty acid beta-oxidation (peroxisome, yeast) in an organism or community that the file does not name
Subsystem of filtered-Reactions.tbl (DriesClose/Validation-PaRMMoSaHN), a genome-scale metabolic model of an organism or community that the file does not name. It holds 24 reactions and 3 genes.

reaction | equation | compartment | EC | gene rule | PMID
Succinyl-CoA:acetyl-CoA C-acyltransferase | CoA + 3-Oxoadipyl-CoA → Acetyl-CoA + Succinyl-CoA | cytosol | 2.3.1.9, 2.3.1.16 | HFBJIN_02335 or HFBJIN_18645 | -
acetyl-CoA:propanoyl-CoA 2-C-acetyltransferase | Acetyl-CoA + Propionyl-CoA ⇌ CoA + 2-Methylacetoacetyl-CoA | cytosol | 2.3.1.9, 2.3.1.16 | HFBJIN_02335 or HFBJIN_18645 | -
butanoyl-CoA:acetyl-CoA C-butanoyltransferase | Acetyl-CoA + Butyryl-CoA ⇌ CoA + 3-Oxohexanoyl-CoA | cytosol | 2.3.1.9, 2.3.1.16 | HFBJIN_02335 or HFBJIN_18645 | -
Octanoyl-CoA:acetyl-CoA C-acyltransferase | Acetyl-CoA + Octanoyl-CoA ⇌ CoA + 3-Oxodecanoyl-CoA | cytosol | 2.3.1.9, 2.3.1.16 | HFBJIN_02335 or HFBJIN_18645 | -
myristoyl-CoA:acetylCoA C-myristoyltransferase | Acetyl-CoA + Myristoyl-CoA ⇌ CoA + 3-Oxopalmitoyl-CoA | cytosol | 2.3.1.9, 2.3.1.16 | HFBJIN_02335 or HFBJIN_18645 | -
Decanoyl-CoA:acetyl-CoA C-acyltransferase | Acetyl-CoA + Decanoyl-CoA ⇌ CoA + 3-Oxododecanoyl-CoA | cytosol | 2.3.1.9, 2.3.1.16 | HFBJIN_02335 or HFBJIN_18645 | -
Hexanoyl-CoA:acetyl-CoA C-acyltransferase | Acetyl-CoA + Hexanoyl-CoA ⇌ CoA + 3-Oxooctanoyl-CoA | cytosol | 2.3.1.9, 2.3.1.16 | HFBJIN_02335 or HFBJIN_18645 | -
rxn03796 | CoA + Benzoyl acetyl-CoA ⇌ H+ + Acetyl-CoA + Benzoyl-CoA | cytosol | 2.3.1.9, 2.3.1.16 | HFBJIN_02335 or HFBJIN_18645 | -
Acyl-CoA:acetyl-CoA C-acyltransferase | Acetyl-CoA + Acyl-CoA ⇌ CoA + 3-Oxoacyl-CoA | cytosol | 2.3.1.9, 2.3.1.16 | HFBJIN_02335 or HFBJIN_18645 | -
Lauroyl-CoA:acetyl-CoA C-acyltransferase | Acetyl-CoA + Lauroyl-CoA ⇌ CoA + 3-Oxotetradecanoyl-CoA | cytosol | 2.3.1.9, 2.3.1.16 | HFBJIN_02335 or HFBJIN_18645 | -
rxn07681 | Acetyl-CoA + OPC6-CoA ⇌ CoA + 3-Oxo-OPC8-CoA | cytosol | 2.3.1.9, 2.3.1.16 | HFBJIN_02335 or HFBJIN_18645 | -
rxn07685 | Acetyl-CoA + OPC4-CoA ⇌ CoA + 3-Oxo-OPC6-CoA | cytosol | 2.3.1.9, 2.3.1.16 | HFBJIN_02335 or HFBJIN_18645 | -
rxn07689 | Acetyl-CoA + (+)-7-Isojasmonic acid CoA ⇌ CoA + 3-Oxo-OPC4-CoA | cytosol | 2.3.1.9, 2.3.1.16 | HFBJIN_02335 or HFBJIN_18645 | -
rxn07727 | Acetyl-CoA + (4Z,7Z,10Z,13Z,16Z,19Z)-Docosahexaenoyl-CoA ⇌ CoA + (6Z,9Z,12Z,15Z,18Z,21Z)-3-Oxotetracosahexa-6,9,12,15,18,21-enoyl-CoA | cytosol | 2.3.1.9, 2.3.1.16 | HFBJIN_02335 or HFBJIN_18645 | -
rxn07743 | Acetyl-CoA + (4Z,7Z,10Z,13Z,16Z)-Docosapentaenoyl-CoA ⇌ CoA + (6Z,9Z,12Z,15Z,18Z)-3-Oxotetracosapenta-6,9,12,15,18-enoyl-CoA | cytosol | 2.3.1.9, 2.3.1.16 | HFBJIN_02335 or HFBJIN_18645 | -
7-methyl-3-oxo-6-octenoyl-CoA:acetyl-CoA C-acyltransferase | CoA + 7-Methyl-3-oxo-6-octenoyl-CoA ⇌ Acetyl-CoA + 5-Methylhex-4-enoyl-CoA | cytosol | 2.3.1.9, 2.3.1.16 | HFBJIN_02335 or HFBJIN_18645 | -
3-methylcrotonyl-CoA:acetyl-CoA C-acyltransferase | CoA + 5-Methyl-3-oxo-4-hexenoyl-CoA ⇌ H+ + Acetyl-CoA + Dimethylacryloyl-CoA | cytosol | 2.3.1.9, 2.3.1.16 | HFBJIN_02335 or HFBJIN_18645 | -
acetyl-CoA C-acyltransferase, putative / 3-ketoacyl-CoA thiolase, putative | CoA + 3alpha,7alpha-Dihydroxy-5beta-24-oxocholestanoyl-CoA → Propionyl-CoA + Chenodeoxyglycocholoyl-CoA | cytosol | 2.3.1.9, 2.3.1.16 | HFBJIN_02335 or HFBJIN_18645 | -
3-ketoacyl-CoA thiolase | CoA + 3-Oxostearoyl-CoA → H+ + Acetyl-CoA + Palmitoyl-CoA | cytosol | 2.3.1.9, 2.3.1.16 | HFBJIN_02335 or HFBJIN_18645 | -
acyl-CoA oxidase (hexadecanoyl-CoA), peroxisomal | O2 + Palmitoyl-CoA → H2O2 + (2E)-Hexadecenoyl-CoA | cytosol | 1.3.3.6 | HFBJIN_02665 | -
acyl-CoA oxidase (octadecanoyl-CoA), peroxisomal | H+ + O2 + strcoa → H2O2 + (2E)-Octadecenoyl-CoA | cytosol | 1.3.3.6 | HFBJIN_02665 | -
acyl-CoA oxidase | O2 + Myristoyl-CoA → H2O2 + (2E)-Tetradecenoyl-CoA | cytosol | 1.3.3.6 | HFBJIN_02665 | -
acyl-CoA oxidase (dodecanoyl-CoA), peroxisomal | O2 + Lauroyl-CoA → H2O2 + (2E)-Dodecenoyl-CoA | cytosol | 1.3.3.6 | HFBJIN_02665 | -
acyl-CoA oxidase (decanoyl-CoA), peroxisomal | O2 + Decanoyl-CoA → H2O2 + (2E)-Decenoyl-CoA | cytosol | 1.3.3.6 | HFBJIN_02665 | -

Genes: HFBJIN_02335, HFBJIN_18645, HFBJIN_02665